Glycine, serine and threonine metabolism in an organism or community that the file does not name
Subsystem of 699036.5.PATRIC.KEGGprot.bhi (csbl/cdifficile_diet_interactions), a genome-scale metabolic model of an organism or community that the file does not name. It holds 22 reactions and 37 genes.
The model file names no subsystems; reactions are grouped by the subsystem or pathway that their identifiers have in BiGG, VMH, KEGG or MetaCyc, so a group may be only a fragment of its pathway.
The model names genes by KEGG entries, such as bco:Bcell_3360. These are probably homologs, not this organism's own genes.

- Ectoine + H2O <-> (2S)-2-acetamido-4-aminobutanoate in the cytosol. R09800 (EC 3.5.4.44), encoded by bco:Bcell_3360 or amt:Amet_1194 or keb:GXN75_13265 or bkw:BkAM31D_11445.
- L-Allothreonine <-> Glycine + Acetaldehyde in the cytosol. Rxn0-5234.M.Chlamyexp.L-Allo-Threonine (EC 4.1.2.48, 4.1.2.49, 4.1.2.5), encoded by cdc:CD196_2431.
- L-Serine + Tetrahydrofolate <-> 5-10-Methylenetetrahydrofolate + H2O + Glycine in the cytosol. 5,10-Methylenetetrahydrofolate:glycine hydroxymethyltransferase (EC 2.1.2.1), encoded by cdf:CD630_28340 or cdf:CD630_27260.
- L-Threonine <-> Glycine + Acetaldehyde in the cytosol. Threonine Aldolase (EC 4.1.2.5), encoded by cdc:CD196_2431.
- L-Glutamate + Glyoxalate <-> 2-Oxoglutarate + Glycine in the cytosol. Glycine Transaminase (EC 2.6.1.4, 2.6.1.44), encoded by cex:CSE_12940 or pcl:Pcal_1612.
- L-Glutamate + L-Aspartate4-semialdehyde <-> L-2,4-Diaminobutyrate + 2-Oxoglutarate in the cytosol. L-2,4-diaminobutyrate:2-oxoglutarate 4-aminotransferase (EC 2.6.1.-, 2.6.1.76), encoded by masy:DPH57_09155 or pbh:AAW51_2718.
- H+ + L-2,4-Diaminobutyrate -> 1,3-Propanediamine + CO2 in the cytosol. L-2,4-diaminobutanoate carboxy-lyase (EC 4.1.1.86), encoded by ddh:Desde_1774.
- Glyoxalate + L-Serine <-> Hydroxypyruvate + Glycine in the cytosol. Serine--Glyoxylate Aminotransferase (EC 2.6.1.45), encoded by cex:CSE_12940 or pcl:Pcal_1612.
- Pyruvate + L-Serine <-> L-Alanine + Hydroxypyruvate in the cytosol. Serine--Pyruvate Aminotransferase (EC 2.6.1.51), encoded by cex:CSE_12940 or pcl:Pcal_1612.
- S-Aminomethyldihydrolipoylprotein + Tetrahydrofolate <-> Dihydrolipolprotein + NH3 + 5-10-Methylenetetrahydrofolate in the cytosol. S-Aminomethyldihydrolipoylprotein:(6S)-Tetrahydrofolate Aminomethyltransferase (Ammonia-Forming) (EC 2.1.2.10), encoded by dsl:Dacsa_3563.
- D-Serine -> NH3 + Pyruvate in the cytosol. D-Serine Ammonia-Lyase (EC 4.3.1.18), encoded by ppr:PBPRA1270.
- Creatine + H2O -> Urea + Sarcosine in the cytosol. Creatine amidinohydrolase (EC 3.5.3.3), encoded by mamo:A6B35_32655 or apm:HIMB5_00002710 or cfn:CFAL_02435.
- phosphoserine + H2O -> Phosphate + L-Serine in the cytosol. L-O-Phosphoserine phosphohydrolase (EC 3.1.3.3), encoded by pdc:CDIF630_02014 or pdc:CDIF630_00363 or fpl:Ferp_0598.
- L-Serine -> NH3 + Pyruvate in the cytosol. L-Serine Ammonia-Lyase (EC 4.2.1.13, 4.3.1.17, 4.3.1.19), encoded by cdf:CD630_25140 or cdf:CD630_32220.
- 3-Phosphoglycerate + NAD <-> 3-Phosphonooxypyruvate + NADH + H+ in the cytosol. Phosphoglycerate Dehydrogenase (EC 1.1.1.95), encoded by cdf:CD630_09950 or lku:APS55_04210.
- ATP + L-Aspartate <-> ADP + 4-Phospho-L-aspartate in the cytosol. Aspartate Kinase (EC 2.7.2.4), encoded by cdf:CD630_13220 or cdf:CD630_20540.
- NADPH + 4-Phospho-L-aspartate + H+ <-> NADP + Phosphate + L-Aspartate4-semialdehyde in the cytosol. Aspartate-Semialdehyde Dehydrogenase (EC 1.2.1.11), encoded by kci:CKCE_0405 or cdf:CD630_32240.
- L-Homoserine + NAD <-> NADH + H+ + L-Aspartate4-semialdehyde in the cytosol. Homoserine Dehydrogenase (EC 1.1.1.3), encoded by cfu:CFU_2457 or cdf:CD630_15800 or cdc:CD196_1025 or cdf:CD630_11660.
- NADP + L-Homoserine <-> NADPH + H+ + L-Aspartate4-semialdehyde in the cytosol. Homoserine Dehydrogenase (EC 1.1.1.3), encoded by cfu:CFU_2457 or cdf:CD630_15800 or cdc:CD196_1025 or cdf:CD630_11660.
- ATP + L-Homoserine -> ADP + H+ + O-Phospho-L-homoserine in the cytosol. ATP:L-homoserine O-phosphotransferase (EC 2.7.1.39), encoded by hsw:Hsw_PA0101 or cdf:CD630_21190.
- O-Phospho-L-homoserine + H2O -> L-Threonine + Phosphate in the cytosol. O-Phospho-L-homoserine phospho-lyase (adding water) (EC 4.2.3.1, 4.2.99.2), encoded by cdc:CD196_1982 or pko:PKOR_19500.
- NAD + L-Threonine <-> L-2-Amino-acetoacetate + NADH + H+ in the cytosol. L-Threonine:NAD+ oxidoreductase (EC 1.1.1.103), encoded by fek:C1H87_02770.